One subsystem of 2016_01_18_meoh_models (marichards/methanococcus), a genome-scale metabolic model of an organism or community that the file does not name: 6 reactions and 4 genes.

- ATP + L-Serine + tRNA(SeCys) ⇌ PPi + AMP + L-Seryl-tRNA(Sec) in the cytosol. Seryl-tRNA synthetase (selenocysteine) (EC 6.1.1.11), encoded by mmp0879.
- ATP + L-Seryl-tRNA(Sec) ⇌ ADP + O-Phosphoseryl-tRNA(Sec) in the cytosol. L-seryl-tRNA(Sec) kinase (EC 2.7.1.-), encoded by mmp1490.
- 3 H+ + Selenophosphate + O-Phosphoseryl-tRNA(Sec) ⇌ PPi + L-Selenocysteinyl-tRNA(Sec) in the cytosol. O-phosphoseryl-tRNA(Sec) selenium transferase (EC 2.9.1.-), encoded by mmp0595.
- L-Selenocysteinyl-tRNA(Sec) ⇌ Selenoprotein in the cytosol. rxn11950, no gene assigned.
- 3 H2O + 3 NADP + Selenide ⇌ 3 H+ + 3 NADPH + Selenite in the cytosol. Hydrogen selenide:NADP+ oxidoreductase (EC 1.8.1.-), encoded by mmp0959.
- H2O + NADP + Selenite ⇌ NADPH + Selenate in the cytosol. Selenite:NADP+ oxidoreductase (EC 1.97.1.9), no gene assigned.

Genes: mmp0879, mmp1490, mmp0595, mmp0959

Subsystem: Selenocysteine metabolism